Phenylalanine metabolism in Escherichia coli DEC3A
Subsystem of AGORA2 Escherichia coli DEC3A, a genome-scale metabolic model of Escherichia coli DEC3A, version 2.01. It holds 33 reactions and 37 genes.

reaction | equation | compartment | EC | gene rule | PMID
3HCINNMH: 3-hydroxycinnamate hydroxylase | 3-hydroxycinnamic acid + H+ + NADH + O2 => 2,3-dihydroxicinnamic acid + H2O + NAD+ | cytosol | 1.14.13.- | BD49_RS23305 | -
DHCINDO: 2,3-dihydroxycinnamate 1,2-dioxygenase | 2,3-dihydroxicinnamic acid + O2 => H+ + 2-hydroxy-6-ketononatrienedioate | cytosol | 1.13.11.16 | BD49_RS23300 | -
HKNTDH: 2-hydroxy-6-ketononotrienedioate hydrolase | H2O + 2-hydroxy-6-ketononatrienedioate => Fumarate + H+ + 2-Oxopent-4-enoate | cytosol | 3.7.1.14 | BD49_RS23295 | -
OP4ENH: 2-oxopent-4-enoate hydratase | H2O + 2-Oxopent-4-enoate => 4-Hydroxy-2-oxopentanoate | cytosol | 4.2.1.80 | WP_000160723.1 or BD49_RS23290 | -
HOPNTAL: 4-hydroxy-2-oxopentanoate aldolase | 4-Hydroxy-2-oxopentanoate => Acetaldehyde + Pyruvate | cytosol | 4.1.3.39 | (WP_001013510.1 or BD49_RS23280) or (WP_001013510.1 or BD49_RS23280) | -
3HPPPNH: 3-(3-hydroxy-phenyl)propionate hydroxylase | 3-(3-hydroxy-phenyl)propionate + H+ + NADH + O2 => 3-(2,3-Dihydroxyphenyl)propanoate + H2O + NAD+ | cytosol | 1.14.13.- | BD49_RS23305 | -
HPPPNDO: 2,3-dihydroxypheylpropionate 1,2-dioxygenase | 3-(2,3-Dihydroxyphenyl)propanoate + O2 => H+ + 2-Hydroxy-6-oxonona-2,4-diene-1,9-dioate | cytosol | 1.13.11.16 | BD49_RS23300 | -
HKNDDH: 2-hydroxy-6-ketonona-2,4-dienedioic acid hydrolase | H2O + 2-Hydroxy-6-oxonona-2,4-diene-1,9-dioate => H+ + 2-Oxopent-4-enoate + Succinate | cytosol | 3.7.1.- | BD49_RS23295 | -
DDPA: 3-deoxy-D-arabino-heptulosonate 7-phosphate synthetase | D-Erythrose 4-phosphate + H2O + Phosphoenolpyruvate => 2-Dehydro-3-deoxy-D-arabino-heptonate 7-phosphate + phosphate | cytosol | 4.1.2.15 | unknown gene and (BD49_RS21120 or BD49_RS12835 or BD49_RS14625) and unknown gene | -
DHQS: 3-dehydroquinate synthase | 2-Dehydro-3-deoxy-D-arabino-heptonate 7-phosphate => 3-Dehydroquinate + phosphate | cytosol | 4.2.3.4 | WP_000439863.1 or BD49_RS05670 | -
DHQTi: 3-dehydroquinate dehydratase, irreversible | 3-Dehydroquinate => 3-Dehydroshikimate + H2O | cytosol | 4.2.1.10 | BD49_RS14690 | -
SHK3Dr: shikimate dehydrogenase | 3-Dehydroshikimate + H+ + NADPH <=> NADP+ + Shikimate | cytosol | 1.1.1.25 | BD49_RS06080 or BD49_RS14695 or WP_000451254.1 or WP_000383479.1 | -
SHK3OR: shikimate:NAD+ 3-oxidoreductase | NAD+ + Shikimate <=> 3-Dehydroshikimate + H+ + NADH | cytosol | - | WP_000383479.1 | -
SHKK: shikimate kinase | ATP + Shikimate => ADP + H+ + Shikimate 5-phosphate | cytosol | 2.7.1.71 | 868143.3.365_3.peg or 868143.3.4253_1.peg | -
PSCVT: 3-phosphoshikimate 1-carboxyvinyltransferase | Phosphoenolpyruvate + Shikimate 5-phosphate <=> 5-O-(1-Carboxyvinyl)-3-phosphoshikimate + phosphate | cytosol | 2.5.1.19 | 868143.3.1044_6.peg | -
CHORS: chorismate synthase | 5-O-(1-Carboxyvinyl)-3-phosphoshikimate => chorismate + phosphate | cytosol | 4.2.3.5 | 868143.3.3182.peg | -
CHORM: chorismate mutase | chorismate => Prephenate | cytosol | 5.4.99.5 | 868143.3.2672_10_13.peg or 868143.3.2673_10_23.peg | -
LAGAT: L-arogenate aminotransferase | L-Arogenate + 2-Oxoglutarate <=> L-glutamate + Prephenate | cytosol | - | BD49_RS07300 or WP_001297164.1 | -
PHETA1: Phenylalanine Transaminase | 2-Oxoglutarate + L-phenylalanine <=> L-glutamate + keto-phenylpyruvate | cytosol | 2.6.1.1, 2.6.1.42, 2.6.1.5, 2.6.1.57, 2.6.1.58, 2.6.1.9 | 868143.3.1064_16_21.peg or 868143.3.1064_16_21.peg or 868143.3.2763_20.peg or 868143.3.4943_16.peg | -
LARGNAT: L-arogenate:2-oxoglutarate aminotransferase | L-Arogenate + Oxaloacetate <=> L-aspartate + Prephenate | cytosol | 2.6.1.57 | 868143.3.1064_16_21.peg or 868143.3.1064_16_21.peg or 868143.3.2763_20.peg or 868143.3.4943_16.peg | -
PPNDH: prephenate dehydratase | H+ + Prephenate => CO2 + H2O + keto-phenylpyruvate | cytosol | 4.2.1.51 | 868143.3.2672_10_13.peg | -
QUI3OR: L-quinate:NADP+ 3-oxidoreductase | NADP+ + Quinate <=> 3-Dehydroquinate + H+ + NADPH | cytosol | - | WP_000383479.1 | -
QUI5OR: Quinate:NAD+ 5-oxidoreductase | NAD+ + Quinate <=> 3-Dehydroquinate + H+ + NADH | cytosol | - | WP_000383479.1 | -
MELTOX: Melilotate 3-monooxygenase | H+ + Melilotate + NADH + O2 => 3-(2,3-Dihydroxyphenyl)propanoate + H2O + NAD+ | cytosol | 1.14.13.4 | BD49_RS23305 | -
PACCOAL: Phenylacetate Coenzyme A Ligase | ATP + CoA + phenylacetate => AMP + phenylacetyl-CoA(4-) + Diphosphate | cytosol | 6.2.1.30 | - | -
PHACOAO: predicted multicomponent oxygenase/reductase subunit for phenylacetic acid degradation | H2O + O2 + phenylacetyl-CoA(4-) => cis-dihydrodiol derivative of phenylacetyl-CoA | cytosol | 1.14.13.149 | - | -
KACOAT2: Beta-ketoadipyl-CoA thiolase | CoA + cis-dihydrodiol derivative of phenylacetyl-CoA + H2O => Acetyl-CoA + 3-hydroxyadipyl-CoA | cytosol | 2.3.1.16 | - | -
PHYCBOXL: L-Phenylalanine Carboxy-Lyase | H+ + L-phenylalanine => CO2 + 2-phenylethanamine | cytosol | 4.1.1.28, 4.1.1.53 | WP_001005582.1 or BD49_RS02970 | -
PPPNDO: Phenylpropanoate Dioxygenase | H+ + NADH + O2 + Phenylpropanoate => cis-3-(3-carboxyethyl)-3,5-cyclohexadiene-1,2-diol + NAD+ | cytosol | 1.14.12.19 | BD49_RS09710 or BD49_RS09705 or (BD49_RS09695 and BD49_RS0126990) | -
DHPPD: 2,3-dihydroxyphenylpropionate dehydrogenase | cis-3-(3-carboxyethyl)-3,5-cyclohexadiene-1,2-diol + NAD+ => 3-(2,3-Dihydroxyphenyl)propanoate + H+ + NADH | cytosol | 1.3.1.87 | BD49_RS09700 | -
PhAL: L-Phenylalanine ammonia-lyase | L-phenylalanine <=> trans-Cinnamate + Ammonium | cytosol | - | WP_001301840.1 or BD49_RS28830 | -
CINNDO: Cinnamate dioxygenase | trans-Cinnamate + H+ + NADH + O2 => cis-3-(3-carboxyethenyl)-3,5-cyclohexadiene-1,2-diol + NAD+ | cytosol | 1.14.12.19, 1.14.12.- | BD49_RS09710 or BD49_RS09705 | -
DHCIND: 2,3-dihydroxycinnamate dehydrogenase | cis-3-(3-carboxyethenyl)-3,5-cyclohexadiene-1,2-diol + NAD+ => 2,3-dihydroxicinnamic acid + H+ + NADH | cytosol | 1.3.1.87 | BD49_RS09700 | -